Cardiolipin Biosynthesis CL(16:0/16:0/18:3(9Z,12Z,15Z)/20:4(8Z,11Z,14Z,17Z)) (SMP0098291, PW099314)

Organism: Drosophila melanogaster
Category: Metabolic

Description:
Cardiolipin (CL) is an important component of the inner mitochondrial membrane where it constitutes about 20% of the total lipid composition. It is essential for the optimal function of numerous enzymes that are involved in mitochondrial energy metabolism (Wikipedia). Cardiolipin biosynthesis occurs mainly in the mitochondria, but there also exists an alternative synthesis route for CDP-diacylglycerol that takes place in the endoplasmic reticulum. This second route may supplement this pathway. All membrane-localized enzymes are coloured dark green in the image. First, dihydroxyacetone phosphate (or glycerone phosphate) from glycolysis is used by the cytosolic enzyme glycerol-3-phosphate dehydrogenase [NAD(+)] to synthesize sn-glycerol 3-phosphate. Second, the mitochondrial outer membrane enzyme glycerol-3-phosphate acyltransferase esterifies an acyl-group to the sn-1 position of sn-glycerol 3-phosphate to form 1-acyl-sn-glycerol 3-phosphate (lysophosphatidic acid or LPA). Third, the enzyme 1-acyl-sn-glycerol-3-phosphate acyltransferase converts LPA into phosphatidic acid (PA or 1,2-diacyl-sn-glycerol 3-phosphate) by esterifying an acyl-group to the sn-2 position of the glycerol backbone. PA is then transferred to the inner mitochondrial membrane to continue cardiolipin synthesis. Fourth, magnesium-dependent phosphatidate cytidylyltransferase catalyzes the conversion of PA into CDP-diacylglycerol. Fifth, CDP-diacylglycerol--glycerol-3-phosphate 3-phosphatidyltransferase synthesizes phosphatidylglycerophosphate (PGP). Sixth, phosphatidylglycerophosphatase and protein-tyrosine phosphatase dephosphorylates PGP to form phosphatidylglycerol (PG). Last, cardiolipin synthase catalyzes the synthesis of cardiolipin by transferring a phosphatidyl group from a second CDP-diacylglycerol to PG. It requires a divalent metal cation cofactor.

Reactions and transport:
1. NADH + Dihydroxyacetone phosphate + Hydrogen Ion => NAD + Glycerol 3-phosphate; catalysed by Glycerol-3-phosphate dehydrogenase [NAD(+)], cytoplasmic (Gpdh)
2. Palmityl-CoA + Glycerol 3-phosphate => Coenzyme A + LPA(16:0/0:0); catalysed by BcDNA.GH07066 (mino)
3. Palmityl-CoA + LPA(16:0/0:0) => Coenzyme A + PA(16:0/16:0); catalysed by 1-acyl-sn-glycerol-3-phosphate acyltransferase (Agpat1)
4. Transport: PA(16:0/16:0) [Mitochondrial Outer Membrane] => PA(16:0/16:0) [Mitochondrial Inner Membrane]
5. Cytidine triphosphate + PA(16:0/16:0) => Pyrophosphate + CDP-DG(16:0/16:0); catalysed by Phosphatidate cytidylyltransferase (CdsA-RA); EC 2.7.7.41
6. Glycerol 3-phosphate + CDP-DG(16:0/16:0) => Cytidine monophosphate + PGP(16:0/16:0); catalysed by CDP-diacylglycerol--glycerol-3-phosphate 3-phosphatidyltransferase (PL D); EC 2.7.8.5
7. Water + PGP(16:0/16:0) => PG(16:0/16:0) + Phosphate; catalysed by Phosphatidylglycerophosphatase and protein-tyrosine phosphatase 1 (PTPMT1)
8. CDP-DG(18:3(9Z,12Z,15Z)/20:4(8Z,11Z,14Z,17Z)) + PG(16:0/16:0) => Cytidine monophosphate + CL(16:0/16:0/18:3(9Z,12Z,15Z)/20:4(8Z,11Z,14Z,17Z)); catalysed by Probable cardiolipin synthase (CMP-forming) (CLS)

Linked pathways:
Glycolysis via Dihydroxyacetone phosphate

Proteins:
Phosphatidate cytidylyltransferase (CdsA-RA, B6IDT4); BcDNA.GH07066 (mino, Q9Y137); 1-acyl-sn-glycerol-3-phosphate acyltransferase (Agpat1, Q9VYJ4); Glycerol-3-phosphate dehydrogenase [NAD(+)], cytoplasmic (Gpdh, Q9VML0); CDP-diacylglycerol--glycerol-3-phosphate 3-phosphatidyltransferase (PL D, Q9VE36); Phosphatidylglycerophosphatase and protein-tyrosine phosphatase 1 (PTPMT1, Q9VCI6); Probable cardiolipin synthase (CMP-forming) (CLS, Q9VBN4)

Metabolites:
CDP-DG(16:0/16:0); CDP-DG(18:3(9Z,12Z,15Z)/20:4(8Z,11Z,14Z,17Z)); CL(16:0/16:0/18:3(9Z,12Z,15Z)/20:4(8Z,11Z,14Z,17Z)); Coenzyme A; Cytidine monophosphate; Cytidine triphosphate; Dihydroxyacetone phosphate; Glycerol 3-phosphate; Hydrogen Ion; LPA(16:0/0:0); NAD; NADH; PA(16:0/16:0); PG(16:0/16:0); PGP(16:0/16:0); Palmityl-CoA; Phosphate; Pyrophosphate; Water